Pathway: Biosynthesis of nucleotide sugars - Metarhizium brunneum
KEGG pathway mbrn01250
Organism: Metarhizium brunneum (Eukaryotes > Fungi > Ascomycetes > Sordariomycetes)
Genes are placed on KEGG's reference pathway by orthology. The organism may not use every step.
Class: Pathway map

## UDP-GlcNAc biosynthesis, eukaryotes, Fru-6P => UDP-GlcNAc (module M00892, complete in this genome)
Step 1: D-Fructose 6-phosphate => D-Glucosamine 6-phosphate. L-Glutamine + D-Fructose 6-phosphate <=> L-Glutamate + D-Glucosamine 6-phosphate (R00768, EC 2.6.1.16). Catalysed by glutamine---fructose-6-phosphate transaminase (isomerizing): GFA1 (26240872).
Step 2: D-Glucosamine 6-phosphate => N-Acetyl-D-glucosamine 6-phosphate. Acetyl-CoA + D-Glucosamine 6-phosphate <=> CoA + N-Acetyl-D-glucosamine 6-phosphate (R02058, EC 2.3.1.4). Catalysed by glucosamine-phosphate N-acetyltransferase: GNA1_1 (26243748), GNA1_0 (26246282).
Step 3: N-Acetyl-D-glucosamine 6-phosphate <=> N-Acetyl-alpha-D-glucosamine 1-phosphate (R08193, EC 5.4.2.3). Catalysed by phosphoacetylglucosamine mutase: AGM1 (26241008).
Step 4: N-Acetyl-alpha-D-glucosamine 1-phosphate => UDP-N-acetyl-alpha-D-glucosamine. UTP + N-Acetyl-alpha-D-glucosamine 1-phosphate <=> Diphosphate + UDP-N-acetyl-alpha-D-glucosamine (R00416, EC 2.7.7.23). Catalysed by UDP-N-acetylglucosamine/UDP-N-acetylgalactosamine diphosphorylase: UAP1 (26242901).

## UDP-Glc biosynthesis, Glc => UDP-Glc (module M00549, complete in this genome)
Step 1: alpha-D-Glucose => alpha-D-Glucose 6-phosphate. ATP + alpha-D-Glucose <=> ADP + alpha-D-Glucose 6-phosphate (R01786, EC 2.7.1.1). Catalysed by hexokinase: hxkA_1 (26239789), hxkA_2 (26240607), glkA (26243007).
Step 2: alpha-D-Glucose 6-phosphate => D-Glucose 1-phosphate. D-Glucose 1-phosphate <=> alpha-D-Glucose 6-phosphate (R00959, EC 5.4.2.2). Catalysed by phosphoglucomutase: pgmA (26240505).
Step 3: D-Glucose 1-phosphate => UDP-glucose. UTP + D-Glucose 1-phosphate <=> Diphosphate + UDP-glucose (R00289, EC 2.7.7.9). Catalysed by UTP--glucose-1-phosphate uridylyltransferase: G6M90_00g101420 (26240628).

## GDP-Man biosynthesis, Man => GDP-Man (module M01015, complete in this genome)
Step 1: D-Mannose => D-Mannose 6-phosphate. ATP + D-Mannose <=> ADP + D-Mannose 6-phosphate (R01326, EC 2.7.1.1). Catalysed by hexokinase: hxkA_1, hxkA_2, glkA.
Step 2: D-Mannose 6-phosphate <=> D-Mannose 1-phosphate (R01818, EC 5.4.2.8). Catalysed by phosphomannomutase: pmm1 (26238750).
Step 3: D-Mannose 1-phosphate => GDP-mannose. GTP + D-Mannose 1-phosphate <=> Diphosphate + GDP-mannose (R00885, EC 2.7.7.13). Catalysed by mannose-1-phosphate guanylyltransferase: G6M90_00g035340 (26239492), mpg1 (26239730); mannose-1-phosphate guanylyltransferase: xanB_0 (26245033).

## UDP-Gal biosynthesis, Gal => UDP-Gal (module M00554, complete in this genome)
Step 1: alpha-D-Galactose => alpha-D-Galactose 1-phosphate. ATP + alpha-D-Galactose <=> ADP + alpha-D-Galactose 1-phosphate (R01092, EC 2.7.1.6). Catalysed by galactokinase: gal1 (26243196).
Step 2: alpha-D-Galactose 1-phosphate => UDP-alpha-D-galactose. UDP-glucose + alpha-D-Galactose 1-phosphate <=> D-Glucose 1-phosphate + UDP-alpha-D-galactose (R00955, EC 2.7.7.12). Catalysed by UDPglucose--hexose-1-phosphate uridylyltransferase: gal7 (26242126).

## UDP-Galf biosynthesis, UDP-Glc => UDP-Galf (module M01004, complete in this genome)
Step 1: UDP-glucose <=> UDP-alpha-D-galactose (R00291, EC 5.1.3.2). Catalysed by UDP-glucose 4-epimerase: GAL10_1 (26242066), UGE2 (26242590), UGE5 (26246409).
Step 2: UDP-alpha-D-galactose <=> UDP-alpha-D-galactofuranose (R00505, EC 5.4.99.9). Catalysed by UDP-galactopyranose mutase: G6M90_00g045660 (26242035), G6M90_00g069870 (26246560).

## Further reactions
D-Fructose 6-phosphate <=> D-Mannose 6-phosphate. D-Mannose 6-phosphate <=> D-Fructose 6-phosphate (R00772, EC 5.3.1.8). Catalysed by mannose-6-phosphate isomerase: MPI (26247696).
N-Acetyl-alpha-D-galactosamine 1-phosphate => UDP-N-acetyl-D-galactosamine. UTP + N-Acetyl-alpha-D-galactosamine 1-phosphate <=> Diphosphate + UDP-N-acetyl-D-galactosamine (R10183, EC 2.7.7.83). Catalysed by UDP-N-acetylglucosamine/UDP-N-acetylgalactosamine diphosphorylase: UAP1.
UDP-glucose => UDP-glucuronate. UDP-glucose + H2O + 2 NAD+ <=> UDP-glucuronate + 2 NADH + 2 H+ (R00286, EC 1.1.1.22). Catalysed by UDPglucose 6-dehydrogenase: UGD4 (26241684).
myo-Inositol => D-Glucuronate. myo-Inositol + Oxygen <=> D-Glucuronate + H2O (R01184, EC 1.13.99.1). Catalysed by inositol oxygenase: MIOX1 (26243202).
alpha-D-Glucose 6-phosphate <=> D-Fructose 6-phosphate (R13199, EC 5.3.1.9). Catalysed by glucose-6-phosphate isomerase: pgi-1 (26246501).
D-Fructose => D-Fructose 6-phosphate. ATP + D-Fructose <=> ADP + D-Fructose 6-phosphate (R00760, EC 2.7.1.1). Catalysed by hexokinase: hxkA_1, hxkA_2, glkA.
D-Glucosamine => D-Glucosamine 6-phosphate. ATP + D-Glucosamine <=> ADP + D-Glucosamine 6-phosphate (R01961, EC 2.7.1.1). Catalysed by hexokinase: hxkA_1, hxkA_2, glkA.

## Modules complete in this genome
UDP-Glc biosynthesis, Glc => UDP-Glc (M00549)
UDP-Gal biosynthesis, Gal => UDP-Gal (M00554)
UDP-GlcNAc biosynthesis, eukaryotes, Fru-6P => UDP-GlcNAc (M00892)
UDP-Galf biosynthesis, UDP-Glc => UDP-Galf (M01004)
GDP-Man biosynthesis, Man => GDP-Man (M01015)
GDP-Man biosynthesis, Fru-6P => GDP-Man (M01000)
